Genome-scale model of Yarrowia lipolytica W29 (yhong075-sketch/iyali26_gem): Starch and sucrose metabolism
Organism: Yarrowia lipolytica
15 reactions and 25 genes.

reaction | equation | compartment | EC | gene rule | PMID
1,3-beta-glucan synthase | UDP-D-glucose [cytoplasm] + 47 H2O [cytoplasm] -> (1-3)-beta-D-glucan [endosome] + 92 H+_p+1 [cytoplasm] + UDP [cytoplasm] | several | 2.4.1.34 | COBRAProtein4 or COBRAProtein5 | -
trehalose-phosphatase | H2O + alpha,alpha-trehalose 6-phosphate + 2 H+_p+1 -> phosphate + trehalose | cytoplasm | 3.1.3.12 | COBRAProtein162 | -
alpha,alpha-trehalase | H2O + trehalose -> 2 D-glucose | cytoplasm | 3.2.1.28 | COBRAProtein161 | -
glucose 1-dehydrogenase | D-glucose <-> D-Glucono-1,5-lactone | cytoplasm | 1.1.1.47 | COBRAProtein997 | -
(1-6)-beta-glucan synthase | UDP-D-glucose [cytoplasm] -> H+_p+1 [cytoplasm] + UDP [cytoplasm] + (1-6)-beta-D-glucan [endosome] | several | - | COBRAProtein6 | -
alpha,alpha-trehalose-phosphate synthase (UDP-forming) | UDP-D-glucose + D-glucose 6-phosphate -> UDP + alpha,alpha-trehalose 6-phosphate | cytoplasm | 2.4.1.15 | COBRAProtein162 and COBRAProtein163 and COBRAProtein164 | -
exo-1,3-beta-glucan glucohydrase | (1-3)-beta-D-glucan + 94 H+_p+1 -> 46 H2O + D-glucose | extracellular | 3.2.1.58, 3.2.1.39 | COBRAProtein302 or COBRAProtein298 or COBRAProtein297 or COBRAProtein300 or COBRAProtein299 or COBRAProtein301 | -
glycogen (starch) synthase | UDP-D-glucose + H2O -> H+_p+1 + UDP + glycogen | cytoplasm | 2.4.1.11, 2.4.1.12, 2.4.1.168, 2.4.1.183, 2.4.1.34 | (COBRAProtein391 and COBRAProtein393) or (COBRAProtein392 and COBRAProtein393) | -
glucan 1,4-alpha-glucosidase | H2O + glycogen -> D-glucose | cytoplasm | 3.2.1.3 | COBRAProtein357 | -
glycogen phosphorylase | phosphate + glycogen -> D-glucose 1-phosphate | cytoplasm | 2.4.1.1 | COBRAProtein394 | -
cellobiose glucohydrolase | H2O + cellobiose -> 2 D-glucose | cytoplasm | 3.2.1.21, 3.2.1.25, 3.2.1.58, 3.2.1.74 | COBRAProtein963 or COBRAProtein962 or COBRAProtein961 | -
UDP-D-glucuronate carboxy-lyase | UDP-D-glucuronate -> CO2 + UDP-D-xylose | cytoplasm | - | COBRAProtein1020 | -
UDP-glucose:glycogen 4-alpha-D-glucosyltransferase | UDP-D-glucose + H2O -> H+_p+1 + UDP + Amylose | cytoplasm | 2.4.1.11, 2.4.1.12, 2.4.1.168, 2.4.1.183, 2.4.1.34 | COBRAProtein393 | -
1,4-alpha-D-Glucan:1,4-alpha-D-glucan 6-alpha-D-(1,4-alpha-D-glucano)-transferase | Amylose -> H2O + Starch | cytoplasm | 2.4.1.18 | COBRAProtein1033 | -
1,4-alpha-D-Glucan glucohydrolase | H2O + Starch -> D-glucose | cytoplasm | 3.2.1.3, 3.2.1.58, 3.2.1.59 | COBRAProtein1032 | -